A KEGG organism pathway
Organism: Collimonas fungivorans (Prokaryotes > Bacteria > Betaproteobacteria > Collimonas) (part 6 of 8)
Projected from a reference pathway through KEGG orthologs, so not all of it need apply to this organism.

[Further reactions]
Ubiquinone + NADH + H+ => Ubiquinol + NAD+. Ubiquinone + NADH + H+ + 4 H+ <=> Ubiquinol + NAD+ + 4 H+ (R11945, EC 7.1.1.2). Catalysed by NADH-quinone oxidoreductase subunit A: nuoA (CFU_1591); NADH-quinone oxidoreductase subunit B: nuoB (CFU_1592); NADH-quinone oxidoreductase subunit C: nuoC (CFU_1593); NADH-quinone oxidoreductase subunit D: nuoD (CFU_1594); NADH-quinone oxidoreductase subunit E: nuoE (CFU_1595); NADH-quinone oxidoreductase subunit F: nuoF (CFU_1596); NADH-quinone oxidoreductase subunit G: nuoG (CFU_1597); NADH-quinone oxidoreductase subunit H: nuoH (CFU_1598); NADH-quinone oxidoreductase subunit I: nuoI (CFU_1599); NADH-quinone oxidoreductase subunit J: nuoJ (CFU_1600); NADH-quinone oxidoreductase subunit K: nuoK (CFU_1601); NADH-quinone oxidoreductase subunit L: nuoL (CFU_1602); NADH-quinone oxidoreductase subunit M: nuoM (CFU_1603); NADH-quinone oxidoreductase subunit N: nuoN (CFU_1604).
D-Ribose 5-phosphate <=> 5-Phospho-alpha-D-ribose 1-diphosphate. ATP + D-Ribose 5-phosphate <=> AMP + 5-Phospho-alpha-D-ribose 1-diphosphate (R01049, EC 2.7.6.1). Catalysed by ribose-phosphate pyrophosphokinase: prsA (CFU_0611).
2-Oxoadipate <=> Glutaryl-CoA. 2-Oxoadipate + CoA + NAD+ <=> Glutaryl-CoA + CO2 + NADH + H+ (R01933, EC 1.2.1.-). Catalysed by dihydrolipoyl dehydrogenase: odhL, lpd; 2-oxoglutarate dehydrogenase E2 component (dihydrolipoamide succinyltransferase): sucB.
Malonyl-[acyl-carrier protein] + Hexadecanoyl-[acp] <=> 3-Oxostearoyl-[acp]. Hexadecanoyl-[acp] + Malonyl-[acyl-carrier protein] <=> 3-Oxostearoyl-[acp] + Acyl-carrier protein + CO2 (R07762, EC 2.3.1.179, 2.3.1.41). Catalysed by 3-oxoacyl-[acyl-carrier-protein] synthase I: CFU_1900; 3-oxoacyl-[acyl-carrier-protein] synthase II: CFU_1089, CFU_1902, fabF.
3-Oxostearoyl-[acp] <=> (3R)-3-Hydroxyoctadecanoyl-[acyl-carrier protein]. 3-Oxostearoyl-[acp] + NADPH + H+ <=> (3R)-3-Hydroxyoctadecanoyl-[acyl-carrier protein] + NADP+ (R07763, EC 1.1.1.100). Catalysed by 3-oxoacyl-[acyl-carrier protein] reductase: CFU_0106, CFU_0364, CFU_1903, CFU_2216, fabG, CFU_3459.
(3R)-3-Hydroxyoctadecanoyl-[acyl-carrier protein] <=> (2E)-Octadecenoyl-[acp]. (3R)-3-Hydroxyoctadecanoyl-[acyl-carrier protein] <=> (2E)-Octadecenoyl-[acp] + H2O (R07764, EC 2.3.1.-, 4.2.1.-). Catalysed by 3-hydroxyacyl-[acyl-carrier-protein] dehydratase: fabZ.
(2E)-Octadecenoyl-[acp] <=> Octadecanoyl-[acyl-carrier protein]. (2E)-Octadecenoyl-[acp] + NADH + H+ <=> Octadecanoyl-[acyl-carrier protein] + NAD+ (R07765, EC 1.3.1.9). Catalysed by enoyl-[acyl-carrier protein] reductase I: fabI.
Retinol <=> Retinal. Retinol + NAD+ <=> Retinal + NADH + H+ (R02124, EC 1.1.1.1). Catalysed by alcohol dehydrogenase: CFU_3297; S-(hydroxymethyl)glutathione dehydrogenase / alcohol dehydrogenase: Alcohol dehydrogenase class III (CFU_2422).
CoA <=> Acyl-carrier protein. CoA + Apo-[acyl-carrier protein] <=> Adenosine 3',5'-bisphosphate + Acyl-carrier protein (R01625, EC 2.7.8.7, 2.7.8.-). Catalysed by holo-[acyl-carrier protein] synthase: acpS (CFU_2866); enterobactin synthetase component D / holo-[acyl-carrier protein] synthase: entD (CFU_1389); 4'-phosphopantetheinyl transferase: CFU_1904.
Acetoacetyl-CoA <=> Acetoacetate. Succinyl-CoA + Acetoacetate <=> Succinate + Acetoacetyl-CoA (R00410, EC 2.8.3.5). Catalysed by 3-oxoacid CoA-transferase subunit A: scoA (CFU_1610); 3-oxoacid CoA-transferase subunit B: scoB (CFU_1611).
(S)-3-Hydroxybutanoyl-CoA <=> (R)-3-Hydroxybutanoyl-CoA (R03276, EC 5.1.2.3). Catalysed by 3-hydroxyacyl-CoA dehydrogenase / enoyl-CoA hydratase / 3-hydroxybutyryl-CoA epimerase: fadB2.
(R)-3-Hydroxybutanoyl-CoA <=> Poly-beta-hydroxybutyrate. n (R)-3-Hydroxybutanoyl-CoA <=> Poly-beta-hydroxybutyrate + n CoA (R04254, EC 2.3.1.304). Catalysed by poly[(R)-3-hydroxyalkanoate] polymerase subunit PhaC: phbC (CFU_1775).
Poly-beta-hydroxybutyrate <=> (R)-3-((R)-3-Hydroxybutanoyloxy)butanoate. Poly-beta-hydroxybutyrate + H2O <=> Poly[(R)-3-hydroxybutanoate]x + (R)-3-((R)-3-Hydroxybutanoyloxy)butanoate (R05118, EC 3.1.1.75). Catalysed by poly(3-hydroxybutyrate) depolymerase: phaZ (CFU_2517), depA (CFU_3829).
Episterol <=> 5,7,24(28)-Ergostatrienol. Episterol + 2 Ferrocytochrome b5 + Oxygen + 2 H+ <=> 5,7,24(28)-Ergostatrienol + 2 Ferricytochrome b5 + 2 H2O (R07505). Catalysed by Delta7-sterol 5-desaturase: CFU_1702.
3-Oxopropanoate <=> beta-Alanine. L-Alanine + 3-Oxopropanoate <=> Pyruvate + beta-Alanine (R00907, EC 2.6.1.18). Catalysed by beta-alanine--pyruvate transaminase: aptA (CFU_0091), CFU_3439.
3-Oxopropanoate <=> beta-Alanine. beta-Alanine + 2-Oxoglutarate <=> 3-Oxopropanoate + L-Glutamate (R00908, EC 2.6.1.19). Catalysed by 4-aminobutyrate aminotransferase: gabT.
Methylmalonate <=> (R)-Methylmalonyl-CoA. Methylmalonate + CoA + ATP <=> (R)-Methylmalonyl-CoA + AMP + Diphosphate (R03383, EC 6.2.1.-). Catalysed by malonyl-CoA/methylmalonyl-CoA synthetase: matB (CFU_0894).
Propanoyl-CoA <=> 2-Methylacetoacetyl-CoA. Propanoyl-CoA + Acetyl-CoA <=> CoA + 2-Methylacetoacetyl-CoA (R00927, EC 2.3.1.16). Catalysed by acetyl-CoA acyltransferase: fadA.
2,5-Dichloro-4-oxohex-2-enedioate <=> 2,5-Dichloro-carboxymethylenebut-2-en-4-olide. 2,5-Dichloro-carboxymethylenebut-2-en-4-olide + H2O <=> 2,5-Dichloro-4-oxohex-2-enedioate (R06835, EC 3.1.1.45). Catalysed by carboxymethylenebutenolidase: CFU_0260, CFU_0727.
L-Glutamate <=> L-Glutamine. L-Glutamine + H2O <=> L-Glutamate + Ammonia (R00256, EC 6.3.5.5). Catalysed by carbamoyl-phosphate synthase large subunit: carB; carbamoyl-phosphate synthase small subunit: carA.
L-Glutamate <=> D-Glutamate (R00260, EC 5.1.1.3). Catalysed by glutamate racemase: murI (CFU_3354).
2-Oxoglutarate <=> L-Glutamate. 2 L-Glutamate + NADP+ <=> L-Glutamine + 2-Oxoglutarate + NADPH + H+ (R00114, EC 1.4.1.13). Catalysed by glutamate synthase (NADPH) large chain: gltB; glutamate synthase (NADPH) small chain: gltD.
L-Glutamate <=> (S)-1-Pyrroline-5-carboxylate. (S)-1-Pyrroline-5-carboxylate + NAD+ + 2 H2O <=> L-Glutamate + NADH + H+ (R00707, EC 1.2.1.88). Catalysed by RHH-type transcriptional regulator, proline utilization regulon repressor / proline dehydrogenase / delta 1-pyrroline-5-carboxylate dehydrogenase: putA.
2-Oxoglutarate <=> L-Glutamate. L-Glutamate + NAD+ + H2O <=> 2-Oxoglutarate + Ammonia + NADH + H+ (R00243, EC 1.4.1.2, 1.4.1.3). Catalysed by glutamate dehydrogenase (NAD(P)+): gdhA; glutamate dehydrogenase: gdh2 (CFU_1999).
Glyoxylate <=> 2-Hydroxy-3-oxopropanoate. 2 Glyoxylate <=> 2-Hydroxy-3-oxopropanoate + CO2 (R00013, EC 4.1.1.47). Catalysed by tartronate-semialdehyde synthase: gcl (CFU_3468).
Glyoxylate <=> Glycolate. Glycolate + NADP+ <=> Glyoxylate + NADPH + H+ (R00465, EC 1.1.1.79). Catalysed by glyoxylate/hydroxypyruvate/2-ketogluconate reductase: CFU_3055; glyoxylate/hydroxypyruvate reductase: CFU_0316, ycdW.
L-erythro-4-Hydroxyglutamate <=> L-1-Pyrroline-3-hydroxy-5-carboxylate. L-1-Pyrroline-3-hydroxy-5-carboxylate + NAD+ + 2 H2O <=> L-erythro-4-Hydroxyglutamate + NADH + H+ (R04444, EC 1.2.1.88). Catalysed by RHH-type transcriptional regulator, proline utilization regulon repressor / proline dehydrogenase / delta 1-pyrroline-5-carboxylate dehydrogenase: putA.
L-erythro-4-Hydroxyglutamate <=> L-1-Pyrroline-3-hydroxy-5-carboxylate. L-1-Pyrroline-3-hydroxy-5-carboxylate + NADP+ + 2 H2O <=> L-erythro-4-Hydroxyglutamate + NADPH + H+ (R04445, EC 1.2.1.88). Catalysed by RHH-type transcriptional regulator, proline utilization regulon repressor / proline dehydrogenase / delta 1-pyrroline-5-carboxylate dehydrogenase: putA.
L-erythro-4-Hydroxyglutamate <=> L-4-Hydroxyglutamate semialdehyde. L-erythro-4-Hydroxyglutamate + NADH + H+ <=> L-4-Hydroxyglutamate semialdehyde + NAD+ + H2O (R05051, EC 1.2.1.88). Catalysed by RHH-type transcriptional regulator, proline utilization regulon repressor / proline dehydrogenase / delta 1-pyrroline-5-carboxylate dehydrogenase: putA.
(4R)-4-Hydroxy-2-oxoglutarate <=> L-erythro-4-Hydroxyglutamate. D-Aspartate + (4R)-4-Hydroxy-2-oxoglutarate <=> Oxaloacetate + L-erythro-4-Hydroxyglutamate (R05053, EC 2.6.1.21). Catalysed by D-alanine transaminase: CFU_4197.
Glyoxylate <=> Glycolate. Glycolate + Acceptor <=> Glyoxylate + Reduced acceptor (R00476, EC 1.1.99.14). Catalysed by glycolate dehydrogenase FAD-linked subunit: glcD; glycolate dehydrogenase FAD-binding subunit: glcE; glycolate dehydrogenase iron-sulfur subunit: glcF.
L-Serine + Glyoxylate <=> Glycine + Hydroxypyruvate. L-Serine + Pyruvate <=> Hydroxypyruvate + L-Alanine (R00585, EC 2.6.1.51). Catalysed by alanine-glyoxylate transaminase / serine-glyoxylate transaminase / serine-pyruvate transaminase: sgaA.
Hydroxypyruvate <=> 2-Hydroxy-3-oxopropanoate (R01394, EC 5.3.1.22). Catalysed by hydroxypyruvate isomerase: hyi (CFU_3467).
Glycine <=> L-2-Amino-3-oxobutanoic acid. Acetyl-CoA + Glycine <=> CoA + L-2-Amino-3-oxobutanoic acid (R00371, EC 2.3.1.29). Catalysed by glycine C-acetyltransferase: kbl (CFU_2551).
Pyruvate <=> (S)-Lactate. (S)-Lactate + 2 Ferricytochrome c <=> Pyruvate + 2 Ferrocytochrome c + 2 H+ (R00196, EC 1.1.2.3). Catalysed by L-lactate dehydrogenase (cytochrome): lldD (CFU_2449).
Acetate <=> Acetyl adenylate. ATP + Acetate <=> Diphosphate + Acetyl adenylate (R00316, EC 6.2.1.1). Catalysed by acetyl-CoA synthetase: CFU_3071, acs.
Acetyl adenylate <=> Acetyl-CoA. Acetyl adenylate + CoA <=> AMP + Acetyl-CoA (R00236, EC 6.2.1.1). Catalysed by acetyl-CoA synthetase: CFU_3071, acs.
Acetaldehyde <=> Acetate. Acetaldehyde + NAD+ + H2O <=> Acetate + NADH + H+ (R00710, EC 1.2.1.3). Catalysed by aldehyde dehydrogenase (NAD+): CFU_0325, CFU_2195, alkH.
Acetaldehyde <=> Acetate. Acetaldehyde + NADP+ + H2O <=> Acetate + NADPH + H+ (R00711, EC 1.2.1.-). Catalysed by aldehyde dehydrogenase: aldA (CFU_1655).
Phosphonoacetaldehyde <=> Phosphonoacetate. Phosphonoacetaldehyde + NAD+ + H2O <=> Phosphonoacetate + NADH + H+ (R04251, EC 1.2.1.-). Catalysed by phosphonoacetaldehyde dehydrogenase: CFU_0638.
Phosphonoacetate <=> Acetate. Phosphonoacetate + H2O <=> Acetate + Orthophosphate (R00318, EC 3.11.1.2). Catalysed by phosphonoacetate hydrolase: phnA (CFU_0637).
Pyruvate <=> (R)-Lactate. (R)-Lactate + 2 Ferricytochrome c <=> Pyruvate + 2 Ferrocytochrome c + 2 H+ (R00197, EC 1.1.2.4). Catalysed by D-lactate dehydrogenase (cytochrome): dldH (CFU_0737).
Pyruvate <=> Acetyl-CoA. Pyruvate + CoA + NAD+ <=> Acetyl-CoA + CO2 + NADH + H+ (R00209, EC 1.2.1.104). Catalysed by pyruvate dehydrogenase E1 component: aceE (CFU_3559); dihydrolipoyl dehydrogenase: odhL, lpd; pyruvate dehydrogenase E2 component (dihydrolipoyllysine-residue acetyltransferase): aceF (CFU_3558).
Pyruvate <=> L-Cysteine. L-Cysteine + H2O <=> Hydrogen sulfide + Pyruvate + Ammonia (R00782, EC 4.4.1.1, 4.4.1.13). Catalysed by cystathionine gamma-lyase: metB; cysteine-S-conjugate beta-lyase: metC, metC2.
L-Cystine <=> Thiocysteine. L-Cystine + H2O <=> Pyruvate + Ammonia + Thiocysteine (R02408, EC 4.4.1.1, 4.4.1.13). Catalysed by cystathionine gamma-lyase: metB; cysteine-S-conjugate beta-lyase: metC, metC2.
Pyruvate <=> D-Alanine. D-Alanine + 2-Oxoglutarate <=> Pyruvate + D-Glutamate (R01148, EC 2.6.1.21). Catalysed by D-alanine transaminase: CFU_4197.
D-Alanine <=> D-Alanyl-D-alanine. ATP + 2 D-Alanine <=> ADP + Orthophosphate + D-Alanyl-D-alanine (R01150, EC 6.3.2.4). Catalysed by D-alanine-D-alanine ligase: ddlB (CFU_3940).
Pyruvate <=> D-Alanine. D-Amino acid + Pyruvate <=> 2-Oxo acid + D-Alanine (R01344, EC 2.6.1.21). Catalysed by D-alanine transaminase: CFU_4197.
Pyruvate <=> Mercaptopyruvate. Mercaptopyruvate + Thioredoxin <=> Hydrogen sulfide + Pyruvate + Thioredoxin disulfide (R03105, EC 2.8.1.2). Catalysed by thiosulfate/3-mercaptopyruvate sulfurtransferase: sseA (CFU_0729).
L-Cysteine <=> D-Cysteine (R00903, EC 5.1.1.10). Catalysed by amino-acid racemase: CFU_3166.
3-Sulfino-L-alanine <=> Sulfur dioxide. 3-Sulfino-L-alanine <=> L-Alanine + Sulfur dioxide (R00863, EC 4.1.1.12). Catalysed by aspartate 4-decarboxylase: asdA (CFU_0143).
L-Cysteine + [Enzyme]-cysteine <=> [Enzyme]-S-sulfanylcysteine. [Enzyme]-cysteine + L-Cysteine <=> [Enzyme]-S-sulfanylcysteine + L-Alanine (R07460, EC 2.8.1.7). Catalysed by cysteine desulfurase: iscS (CFU_2173), iscS2 (CFU_3130).
Methylglyoxal <=> Hydroxyacetone. Methylglyoxal + NADPH + H+ <=> Hydroxyacetone + NADP+ (R02528, EC 1.1.1.-). Catalysed by NADP-dependent alcohol dehydrogenase: yqhD (CFU_1513).
Phosphoenolpyruvate <=> Pyruvate. Nucleoside triphosphate + Pyruvate <=> NDP + Phosphoenolpyruvate (R02320, EC 2.7.1.40). Catalysed by pyruvate kinase: pyk, pykA.
Oxaloacetate <=> L-Aspartate. L-Aspartate + H2O + Oxygen <=> Oxaloacetate + Ammonia + Hydrogen peroxide (R00357, EC 1.4.3.16). Catalysed by L-aspartate oxidase: nadB.
2-Oxoglutarate <=> Succinyl-CoA. 2-Oxoglutarate + CoA + NAD+ <=> Succinyl-CoA + CO2 + NADH + H+ (R08549, EC 1.2.1.105). Catalysed by 2-oxoglutarate dehydrogenase E1 component: sucA; dihydrolipoyl dehydrogenase: odhL, lpd; 2-oxoglutarate dehydrogenase E2 component (dihydrolipoamide succinyltransferase): sucB.
L-Glutamine <=> D-Glutamine (R00579, EC 5.1.1.10). Catalysed by amino-acid racemase: CFU_3166.
Long-chain acyl-[acyl-carrier protein] <=> 5'-Methylthioadenosine. Acyl-[acyl-carrier protein] + S-Adenosyl-L-methionine <=> Acyl-carrier protein + 5'-Methylthioadenosine + N-Acyl-L-homoserine lactone (R08940, EC 2.3.1.184). Catalysed by acyl homoserine lactone synthase: pmlI (CFU_1956).
2-Methylpropanoyl-CoA <=> 2-Methylprop-2-enoyl-CoA. 2-Methylpropanoyl-CoA + Acceptor <=> 2-Methylprop-2-enoyl-CoA + Reduced acceptor (R02661, EC 1.3.8.7). Catalysed by acyl-CoA dehydrogenase: CFU_3814.
2-Methylprop-2-enoyl-CoA <=> (S)-3-Hydroxyisobutyryl-CoA. 2-Methylprop-2-enoyl-CoA + H2O <=> (S)-3-Hydroxyisobutyryl-CoA (R04224, EC 4.2.1.17). Catalysed by enoyl-CoA hydratase: paaF, CFU_2001; 3-hydroxyacyl-CoA dehydrogenase / enoyl-CoA hydratase / 3-hydroxybutyryl-CoA epimerase: fadB2.
(S)-3-Hydroxyisobutyrate <=> (S)-Methylmalonate semialdehyde. (S)-3-Hydroxyisobutyrate + NAD+ <=> (S)-Methylmalonate semialdehyde + NADH + H+ (R05066, EC 1.1.1.31). Catalysed by 3-hydroxyisobutyrate dehydrogenase: CFU_0270.
(S)-Methylmalonate semialdehyde <=> Propanoyl-CoA. (S)-Methylmalonate semialdehyde + CoA + NAD+ <=> Propanoyl-CoA + CO2 + NADH + H+ (R00935, EC 1.2.1.27). Catalysed by malonate-semialdehyde dehydrogenase (acetylating) / methylmalonate-semialdehyde dehydrogenase: mmsA, mmsA2, mmsA3.
(S)-Methylmalonate semialdehyde <=> Methylmalonate. (S)-Methylmalonate semialdehyde + NAD+ + H2O <=> Methylmalonate + NADH + H+ (R03869, EC 1.2.1.3). Catalysed by aldehyde dehydrogenase (NAD+): CFU_0325, CFU_2195, alkH.
(S)-Methylmalonate semialdehyde <=> L-3-Aminoisobutanoate. L-Alanine + (S)-Methylmalonate semialdehyde <=> Pyruvate + L-3-Aminoisobutanoate (R04187, EC 2.6.1.18). Catalysed by beta-alanine--pyruvate transaminase: aptA, CFU_3439.
(9Z,12Z,15Z)-Octadecatrienoic acid <=> Phosphatidylcholine. Phosphatidylcholine + H2O <=> 1-Acyl-sn-glycero-3-phosphocholine + (9Z,12Z,15Z)-Octadecatrienoic acid (R07859, EC 3.1.1.4). Catalysed by phospholipase A1/A2: pldA (CFU_1369).
(9Z,12Z,15Z)-Octadecatrienoic acid <=> Phosphatidylcholine. Phosphatidylcholine + H2O <=> 2-Acyl-sn-glycero-3-phosphocholine + (9Z,12Z,15Z)-Octadecatrienoic acid (R07860, EC 3.1.1.32). Catalysed by phospholipase A1/A2: pldA.
D-Phenylalanine <=> Phenylpyruvate. D-Phenylalanine + H2O + Quinone <=> Phenylpyruvate + Ammonia + Hydroquinone (R01374, EC 1.4.5.1). Catalysed by D-amino-acid dehydrogenase: dad (CFU_0547), dad2 (CFU_0904), dad3 (CFU_2410), CFU_2698, dad4 (CFU_4226).
Phenylpyruvate <=> 2-Hydroxyphenylacetate. Phenylpyruvate + Oxygen <=> 2-Hydroxyphenylacetate + CO2 (R01372, EC 1.13.11.27). Catalysed by 4-hydroxyphenylpyruvate dioxygenase: hppD, bllY.
D-Phenylalanine <=> Phenylpyruvate. D-Phenylalanine + 2-Oxoglutarate <=> Phenylpyruvate + D-Glutamate (R01582, EC 2.6.1.21). Catalysed by D-alanine transaminase: CFU_4197.
2-Phenylacetamide <=> Phenylacetic acid. 2-Phenylacetamide + H2O <=> Phenylacetic acid + Ammonia (R02540, EC 3.5.1.4). Catalysed by amidase: amiE (CFU_2925).
3-Fumarylpyruvate <=> Fumarate + Pyruvate. 3-Fumarylpyruvate + H2O <=> Fumarate + Pyruvate (R01085, EC 3.7.1.20). Catalysed by fumarylpyruvate hydrolase: fst (CFU_3431).
L-Phenylalanine <=> 2-Phenylacetamide. L-Phenylalanine + Oxygen <=> 2-Phenylacetamide + CO2 (R00698, EC 1.11.1.21). Catalysed by catalase-peroxidase: katG (CFU_2793).
L-Phenylalanine <=> L-Tyrosine. Tetrahydrobiopterin + L-Phenylalanine + Oxygen <=> Dihydrobiopterin + L-Tyrosine + H2O (R01795, EC 1.14.16.1). Catalysed by phenylalanine-4-hydroxylase: pah (CFU_4019).
4-Coumaryl alcohol <=> p-Hydroxyphenyl lignin (R04007, EC 1.11.1.21). Catalysed by catalase-peroxidase: katG.
Coniferyl alcohol <=> Guaiacyl lignin (R02596, EC 1.11.1.21). Catalysed by catalase-peroxidase: katG.
Sinapyl alcohol <=> Syringyl lignin (R03919, EC 1.11.1.21). Catalysed by catalase-peroxidase: katG.
Itaconate <=> Itaconyl-CoA. ATP + Itaconate + CoA <=> ADP + Orthophosphate + Itaconyl-CoA (R02404, EC 6.2.1.5). Catalysed by succinyl-CoA synthetase alpha subunit: sucD; succinyl-CoA synthetase beta subunit: sucC.
2-Deoxy-5-keto-D-gluconic acid 6-phosphate <=> 2-Deoxy-5-keto-D-gluconic acid. 2-Deoxy-5-keto-D-gluconic acid + ATP <=> 2-Deoxy-5-keto-D-gluconic acid 6-phosphate + ADP (R05661, EC 2.7.1.92). Catalysed by 5-dehydro-2-deoxygluconokinase: CFU_1940.
D-Fructose 6-phosphate <=> D-Fructose 1,6-bisphosphate. Diphosphate + D-Fructose 6-phosphate <=> Orthophosphate + D-Fructose 1,6-bisphosphate (R00764, EC 2.7.1.90). Catalysed by ATP-dependent phosphofructokinase / diphosphate-dependent phosphofructokinase: pfkA.
D-Ribulose 5-phosphate <=> D-Ribulose. ATP + D-Ribulose <=> ADP + D-Ribulose 5-phosphate (R01526, EC 2.7.1.16). Catalysed by ribulokinase: xylB2 (CFU_1763).
GTP <=> Guanosine 3'-diphosphate 5'-triphosphate. ATP + GTP <=> AMP + Guanosine 3'-diphosphate 5'-triphosphate (R00429, EC 2.7.6.5). Catalysed by GTP pyrophosphokinase: relA (CFU_1615); GTP diphosphokinase / guanosine-3',5'-bis(diphosphate) 3'-diphosphatase: spoT (CFU_2316).
Guanosine 3'-diphosphate 5'-triphosphate <=> Guanosine 3',5'-bis(diphosphate). Guanosine 3'-diphosphate 5'-triphosphate + H2O <=> Guanosine 3',5'-bis(diphosphate) + Orthophosphate (R03409, EC 3.6.1.11, 3.6.1.40). Catalysed by exopolyphosphatase / guanosine-5'-triphosphate,3'-diphosphate pyrophosphatase: ppx (CFU_1762).
Guanosine 3',5'-bis(diphosphate) <=> GDP. Guanosine 3',5'-bis(diphosphate) + H2O <=> GDP + Diphosphate (R00336, EC 3.1.7.2). Catalysed by GTP diphosphokinase / guanosine-3',5'-bis(diphosphate) 3'-diphosphatase: spoT.
GDP <=> GTP. GTP + Pyruvate <=> GDP + Phosphoenolpyruvate (R00430, EC 2.7.1.40). Catalysed by pyruvate kinase: pyk, pykA.
Xanthosine 5'-phosphate <=> Xanthosine. Xanthosine 5'-phosphate + H2O <=> Xanthosine + Orthophosphate (R02719, EC 3.1.3.5). Catalysed by 5'-nucleotidase: CFU_0848, ushA; 5'/3'-nucleotidase: surE.
Xanthosine <=> Xanthine. Xanthosine + Orthophosphate <=> Xanthine + alpha-D-Ribose 1-phosphate (R02297, EC 2.4.2.1). Catalysed by purine/pyrimidine-nucleoside phosphorylase: CFU_3233.
dGTP <=> dGMP. dGTP + H2O <=> dGMP + Diphosphate (R01855, EC 3.6.1.-). Catalysed by XTP/dITP diphosphohydrolase: rdgB (CFU_1823).
dGTP <=> Deoxyguanosine. dGTP + H2O <=> Deoxyguanosine + Triphosphate (R01856, EC 3.1.5.1). Catalysed by dGTPase: dgt (CFU_0459).
Deoxyguanosine <=> dGMP. dGMP + H2O <=> Deoxyguanosine + Orthophosphate (R01968, EC 3.1.3.5). Catalysed by 5'-nucleotidase: CFU_0848, ushA; 5'/3'-nucleotidase: surE.
Dihydrofolate <=> Folate. Dihydrofolate + NAD+ <=> Folate + NADH + H+ (R02235, EC 1.5.1.3). Catalysed by dihydrofolate reductase: folA.
Folate <=> Tetrahydrofolate. Tetrahydrofolate + 2 NAD+ <=> Folate + 2 NADH + 2 H+ (R00937, EC 1.5.1.3). Catalysed by dihydrofolate reductase: folA.
Tetrahydrofolate <=> 10-Formyltetrahydrofolate. 10-Formyltetrahydrofolate + H2O <=> Formate + Tetrahydrofolate (R00944, EC 3.5.1.10). Catalysed by formyltetrahydrofolate deformylase: purU (CFU_1437).
Folinic acid <=> 5,10-Methenyltetrahydrofolate. ATP + Folinic acid + H+ <=> ADP + Orthophosphate + 5,10-Methenyltetrahydrofolate (R02301, EC 6.3.3.2). Catalysed by 5-formyltetrahydrofolate cyclo-ligase: CFU_4025.
Tetrahydrofolate <=> 10-Formyltetrahydrofolate. L-Methionyl-tRNA + 10-Formyltetrahydrofolate <=> Tetrahydrofolate + N-Formylmethionyl-tRNA (R03940, EC 2.1.2.9). Catalysed by methionyl-tRNA formyltransferase: arnA_FT (CFU_2464), yfbG (CFU_3305), fmt (CFU_4109).
Tetrahydrofolate <=> 5,10-Methenyltetrahydrofolate. 5'-Phosphoribosylglycinamide + 5,10-Methenyltetrahydrofolate + H2O <=> 5'-Phosphoribosyl-N-formylglycinamide + Tetrahydrofolate (R04326, EC 2.1.2.2). Catalysed by phosphoribosylglycinamide formyltransferase 1: purN.
Folate <=> Tetrahydrofolate. Tetrahydrofolate + 2 NADP+ <=> Folate + 2 NADPH + 2 H+ (R00940, EC 1.5.1.3). Catalysed by dihydrofolate reductase: folA.
Dihydrofolate <=> Folate. Dihydrofolate + NADP+ <=> Folate + NADPH + H+ (R02236, EC 1.5.1.3). Catalysed by dihydrofolate reductase: folA.
L-Methionine <=> Methanethiol. O-Acetyl-L-homoserine + Methanethiol <=> L-Methionine + Acetate (R00651, EC 2.5.1.49). Catalysed by O-acetylhomoserine (thiol)-lyase: CFU_1880, CFU_2910.
Thiosulfate <=> Sulfite. Thiosulfate + Cyanide ion <=> Sulfite + Thiocyanate (R01931, EC 2.8.1.1). Catalysed by thiosulfate/3-mercaptopyruvate sulfurtransferase: sseA.
P1,P4-Bis(5'-adenosyl)tetraphosphate <=> ADP. P1,P4-Bis(5'-adenosyl)tetraphosphate + H2O <=> 2 ADP (R00125, EC 3.6.1.41). Catalysed by bis(5'-nucleosyl)-tetraphosphatase (symmetrical): apaH (CFU_0805).
AMP <=> Adenine. AMP + H2O <=> Adenine + D-Ribose 5-phosphate (R00182, EC 3.2.2.4). Catalysed by AMP nucleosidase: amn (CFU_0496).
AMP <=> Adenosine. ATP + Adenosine <=> ADP + AMP (R00185, EC 2.7.1.20). Catalysed by adenosine kinase: CFU_0774.
Adenosine <=> Adenine. Adenosine + Orthophosphate <=> Adenine + alpha-D-Ribose 1-phosphate (R01561, EC 2.4.2.1). Catalysed by purine-nucleoside/S-methyl-5'-thioadenosine phosphorylase / adenosine deaminase: yfiH; purine/pyrimidine-nucleoside phosphorylase: CFU_3233.
3',5'-Cyclic AMP <=> AMP. 3',5'-Cyclic AMP + H2O <=> AMP (R00191, EC 3.1.4.53). Catalysed by 3',5'-cyclic-AMP phosphodiesterase: cpdA (CFU_3769).
dATP <=> dADP. dATP + Pyruvate <=> dADP + Phosphoenolpyruvate (R01138, EC 2.7.1.40). Catalysed by pyruvate kinase: pyk, pykA.
dADP <=> dAMP. ATP + dAMP <=> ADP + dADP (R01547, EC 2.7.4.3). Catalysed by adenylate kinase: adk.
dAMP <=> Deoxyadenosine. dAMP + H2O <=> Deoxyadenosine + Orthophosphate (R02088, EC 3.1.3.5). Catalysed by 5'-nucleotidase: CFU_0848, ushA; 5'/3'-nucleotidase: surE.
Methanesulfonic acid <=> Sulfite. Methanesulfonic acid + Reduced FMN + Oxygen <=> FMN + Sulfite + H2O + Formaldehyde (R10206, EC 1.14.14.34, 1.14.14.5). Catalysed by FMN reductase: ssuE (CFU_3032); alkanesulfonate monooxygenase: ssuD (CFU_3029).
L-Methionine <=> L-Methionine S-oxide. L-Methionine + Thioredoxin disulfide + H2O <=> L-Methionine S-oxide + Thioredoxin (R02025, EC 1.8.4.14). Catalysed by L-methionine (R)-S-oxide reductase: CFU_2271.
Cob(I)yrinate a,c diamide <=> Adenosyl cobyrinate a,c diamide. Cob(I)yrinate a,c diamide + ATP <=> Adenosyl cobyrinate a,c diamide + Triphosphate (R05220, EC 2.5.1.17). Catalysed by cob(I)alamin adenosyltransferase: CFU_0736.
Hypoxanthine <=> Adenine. Adenine + H2O <=> Hypoxanthine + Ammonia (R01244, EC 3.5.4.2). Catalysed by adenine deaminase: add (CFU_1398).
Dimethylallyl diphosphate <=> tRNA containing 6-isopentenyladenosine. Dimethylallyl diphosphate + tRNA adenine <=> Diphosphate + tRNA containing 6-isopentenyladenosine (R01122, EC 2.5.1.75). Catalysed by tRNA dimethylallyltransferase: miaA (CFU_3572).
3-Methyl-2-oxobutanoic acid <=> L-Valine. L-Valine + Pyruvate <=> 3-Methyl-2-oxobutanoic acid + L-Alanine (R01215, EC 2.6.1.66). Catalysed by alanine-synthesizing transaminase: CFU_2458.
3-Methyl-2-oxobutanoic acid <=> L-Valine. L-Valine + H2O + NAD+ <=> 3-Methyl-2-oxobutanoic acid + Ammonia + NADH + H+ (R01434, EC 1.4.1.9). Catalysed by leucine dehydrogenase: bcd (CFU_0193).
(S)-3-Methyl-2-oxopentanoic acid <=> L-Isoleucine. L-Isoleucine + NAD+ + H2O <=> (S)-3-Methyl-2-oxopentanoic acid + Ammonia + NADH + H+ (R02196, EC 1.4.1.9). Catalysed by leucine dehydrogenase: bcd.
alpha-D-Glucose <=> D-Fructose (R00878, EC 5.3.1.5). Catalysed by xylose isomerase: xylA (CFU_3155).
D-Fructose <=> D-Fructose 6-phosphate. ATP + D-Fructose <=> ADP + D-Fructose 6-phosphate (R00760, EC 2.7.1.4). Catalysed by fructokinase: CFU_1449.
D-Fructose 1-phosphate <=> Glycerone phosphate. D-Fructose 1-phosphate <=> Glycerone phosphate + D-Glyceraldehyde (R02568, EC 4.1.2.13). Catalysed by fructose-bisphosphate aldolase, class I: fbaB; fructose-bisphosphate aldolase, class II: cbbA.
D-Mannose <=> D-Mannose 6-phosphate. Protein N(pi)-phospho-L-histidine + D-Mannose <=> Protein histidine + D-Mannose 6-phosphate (R02630, EC 2.7.1.191). Catalysed by mannose PTS system EIIA component: manX.
alpha-D-Glucose <=> beta-D-Glucose (R01602, EC 5.1.3.3). Catalysed by aldose 1-epimerase: CFU_0745, galM.
beta-D-Glucose <=> beta-D-Glucose 6-phosphate. ATP + beta-D-Glucose <=> ADP + beta-D-Glucose 6-phosphate (R01600, EC 2.7.1.2). Catalysed by glucokinase: glk.
CTP <=> CMP. CTP + H2O <=> CMP + Diphosphate (R00515, EC 3.6.1.-). Catalysed by nucleoside triphosphate pyrophosphatase: maf (CFU_1047).
CMP <=> Cytidine. CMP + H2O <=> Cytidine + Orthophosphate (R00511, EC 3.1.3.5). Catalysed by 5'-nucleotidase: CFU_0848, ushA; 5'/3'-nucleotidase: surE.
Cytidine <=> Cytosine. Cytidine + Orthophosphate <=> Cytosine + alpha-D-Ribose 1-phosphate (R02296, EC 2.4.2.2). Catalysed by purine/pyrimidine-nucleoside phosphorylase: CFU_3233.
CDP <=> CMP. ATP + CMP <=> ADP + CDP (R00512, EC 2.7.4.25). Catalysed by CMP/dCMP kinase: cmk (CFU_3749).
dCTP <=> dUTP. dCTP + H2O <=> dUTP + Ammonia (R02325, EC 3.5.4.13). Catalysed by dCTP deaminase: dcd (CFU_1424).
dUDP <=> dUMP. ATP + dUMP <=> ADP + dUDP (R02098, EC 2.7.4.9). Catalysed by dTMP kinase: CFU_1819.
D-Lysine <=> 6-Amino-2-oxohexanoate. D-Lysine + 2-Oxo acid <=> 6-Amino-2-oxohexanoate + D-Amino acid (R02851, EC 2.6.1.21). Catalysed by D-alanine transaminase: CFU_4197.
L-Pipecolate <=> Delta1-Piperideine-2-carboxylate. L-Pipecolate + NAD+ <=> Delta1-Piperideine-2-carboxylate + NADH + H+ (R02201, EC 1.5.1.1). Catalysed by 1-piperideine-2-carboxylate/1-pyrroline-2-carboxylate reductase [NAD(P)H]: CFU_3543.
L-Serine <=> D-Serine (R00589, EC 5.1.1.10). Catalysed by amino-acid racemase: CFU_3166.
D-Serine <=> Pyruvate. D-Serine <=> Pyruvate + Ammonia (R00221, EC 4.3.1.18). Catalysed by D-serine dehydratase: dsd (CFU_1273).
L-Serine <=> Dehydroalanine. L-Serine <=> Dehydroalanine + H2O (R00590, EC 4.3.1.17). Catalysed by L-serine dehydratase: sdaA; L-serine/L-threonine ammonia-lyase: sdsL.
L-Serine <=> L-Cysteine. L-Serine + Hydrogen sulfide <=> L-Cysteine + H2O (R00891, EC 4.2.1.22). Catalysed by cystathionine beta-synthase: cysM.
L-Serine <=> 5,10-Methylenetetrahydromethanopterin. L-Serine + 5,6,7,8-Tetrahydromethanopterin <=> 5,10-Methylenetetrahydromethanopterin + Glycine + H2O (R09099, EC 2.1.2.1). Catalysed by glycine hydroxymethyltransferase: glyA, glyA2.
D-Glycerate <=> 2-Hydroxy-3-oxopropanoate. D-Glycerate + NAD+ <=> 2-Hydroxy-3-oxopropanoate + NADH + H+ (R01745, EC 1.1.1.60). Catalysed by 2-hydroxy-3-oxopropionate reductase: ybbQ (CFU_3466).
D-Glycerate <=> 2-Hydroxy-3-oxopropanoate. D-Glycerate + NADP+ <=> 2-Hydroxy-3-oxopropanoate + NADPH + H+ (R01747, EC 1.1.1.60). Catalysed by 2-hydroxy-3-oxopropionate reductase: ybbQ.
Chitin <=> N-Acetyl-D-glucosamine. Chitin + H2O <=> N-Acetyl-D-glucosamine + Chitin (R01206, EC 3.2.1.14). Catalysed by chitinase: chiI (CFU_2975), chiII (CFU_2977).
N-Acetyl-D-glucosamine <=> N-Acetyl-alpha-D-glucosamine 1-phosphate. N-Acetyl-D-glucosamine + ATP <=> N-Acetyl-alpha-D-glucosamine 1-phosphate + ADP (R08968, EC 2.7.1.162, 2.7.1.-). Catalysed by N-acetylmuramate 1-kinase: CFU_3627.
Chitin <=> Chitobiose. Chitin + H2O <=> Chitobiose + Chitin (R02334, EC 3.2.1.14). Catalysed by chitinase: chiI, chiII.
Chitobiose <=> N-Acetyl-D-glucosamine. Chitobiose + H2O <=> 2 N-Acetyl-D-glucosamine (R00022, EC 3.2.1.52). Catalysed by beta-N-acetylhexosaminidase: hexII (CFU_2865), hexI (CFU_2980).
Uroporphyrinogen I <=> Coproporphyrinogen I. Uroporphyrinogen I <=> Coproporphyrinogen I + 4 CO2 (R04972, EC 4.1.1.37). Catalysed by uroporphyrinogen decarboxylase: hemE.
Heme <=> Heme O. Heme + H2O + trans,trans-Farnesyl diphosphate <=> Heme O + Diphosphate (R07411, EC 2.5.1.141). Catalysed by heme o synthase: cyoE (CFU_0564).
Heme O <=> Heme A. Heme O + H2O + 2 Acceptor <=> Heme A + 2 Reduced acceptor (R07412, EC 1.17.99.9). Catalysed by heme a synthase: ctaA (CFU_0563).
L-Proline <=> 1-Pyrroline-2-carboxylate. L-Proline + NAD+ <=> 1-Pyrroline-2-carboxylate + NADH + H+ (R01246, EC 1.5.1.1). Catalysed by 1-piperideine-2-carboxylate/1-pyrroline-2-carboxylate reductase [NAD(P)H]: CFU_3543.
L-Proline <=> 1-Pyrroline-2-carboxylate. L-Proline + NADP+ <=> 1-Pyrroline-2-carboxylate + NADPH + H+ (R01249, EC 1.5.1.1). Catalysed by 1-piperideine-2-carboxylate/1-pyrroline-2-carboxylate reductase [NAD(P)H]: CFU_3543.
L-Proline <=> Hydroxyproline. L-Proline + 2-Oxoglutarate + Oxygen <=> Hydroxyproline + Succinate + CO2 (R01252, EC 1.14.11.2). Catalysed by prolyl 4-hydroxylase: CFU_2670.

This pathway is Metabolic pathways - Collimonas fungivorans.
KEGG pathway cfu01100
